AGORA2 Escherichia coli KTE236: Pyrimidine synthesis
Organism: Escherichia coli KTE236
23 reactions and 22 genes.

- 2 ATP + L-glutamine + H2O + Bicarbonate -> 2 ADP + Carbamoyl phosphate + L-glutamate + 2 H+ + phosphate in the cytosol. Carbamoyl-Phosphate Synthase (Glutamine-Hydrolysing) (EC 6.3.5.5), encoded by 1181780.3.5109_4.peg or 1181780.3.5110_1.peg. Rhea 18636; KEGG R00575; MetaNetX MNXR96485.
- L-aspartate + Carbamoyl phosphate -> N-Carbamoyl-L-aspartate + H+ + phosphate in the cytosol. aspartate carbamoyltransferase (EC 2.1.3.2), encoded by 1181780.3.4848_5.peg. Rhea 20016; KEGG R01397; MetaNetX MNXR96080.
- (S)-dihydroorotate + H2O <-> N-Carbamoyl-L-aspartate + H+ in the cytosol. Dihydroorotase (EC 3.5.2.3), encoded by 1181780.3.1051_6.peg. Rhea 24299; KEGG R01993; MetaNetX MNXR97428.
- ATP + L-glutamine + H2O + UTP -> ADP + CTP + L-glutamate + 2 H+ + phosphate in the cytosol. CTP Synthase (Glutamine) (EC 6.3.4.2), encoded by 1181780.3.3067_19.peg. Rhea 26429; KEGG R00573; MetaNetX MNXR96945.
- (S)-dihydroorotate + Ubiquinone-8 -> Orotate + Ubiquinol-8 in the cytosol. dihydoorotic acid dehydrogenase (quinone8) (EC 1.3.5.2), encoded by 1181780.3.939_7.peg. MetaNetX MNXR68704.
- Orotate + 5-Phospho-alpha-D-ribose 1-diphosphate -> Orotidine 5-phosphate + Diphosphate in the cytosol. Orotidine-5-phosphate pyrophosphate phosphoribosyltransferase (EC 2.4.2.10), encoded by 1181780.3.4103_13.peg. MetaNetX MNXR69599.
- H+ + Orotidine 5-phosphate -> CO2 + UMP in the cytosol. Orotidine-5-Phosphate Decarboxylase (EC 4.1.1.23), encoded by 1181780.3.1348_14.peg. Rhea 11599; KEGG R00965; MetaNetX MNXR102190.
- (S)-dihydroorotate + Menaquinone 8 -> Menaquinol 8 + Orotate in the cytosol. dihydroorotic acid (menaquinone-8) (EC 1.3.5.2), encoded by 1181780.3.939_7.peg. MetaNetX MNXR26702.
- ATP + Uridine -> ADP + H+ + UMP in the cytosol. Uridine Kinase (ATP:Uridine) (EC 2.7.1.213, 2.7.1.48), encoded by A197_RS09790 or WP_001295424.1 or (A197_RS06145 or WP_001551571.1). KEGG R00964; MetaNetX MNXR105162.
- Cytidine + dCTP -> CMP + dCDP + H+ in the cytosol. cytidine kinase (dCTP:Cytidine) (EC 2.7.1.48), encoded by A197_RS09790 or (WP_001551571.1 or A197_RS06145). MetaNetX MNXR73903.
- Cytidine + dUTP -> CMP + dUDP + H+ in the cytosol. cytidine kinase (dUTP:Cytidine) (EC 2.7.1.48), encoded by A197_RS09790 or (WP_001551571.1 or A197_RS06145). MetaNetX MNXR73904.
- Cytidine + dATP -> CMP + dADP + H+ in the cytosol. cytidine kinase (dATP:Cytidine) (EC 2.7.1.48), encoded by A197_RS09790 or (A197_RS06145 or WP_001551571.1). MetaNetX MNXR59265.
- Cytidine + dGTP -> CMP + dGDP + H+ in the cytosol. cytidine kinase (dGTP:Cytidine) (EC 2.7.1.48), encoded by A197_RS09790 or (WP_001551571.1 or A197_RS06145). MetaNetX MNXR73843.
- Cytidine + dTTP -> CMP + dTDP + H+ in the cytosol. cytidine kinase (dTTP:Cytidine) (EC 2.7.1.48), encoded by A197_RS09790 or (A197_RS06145 or WP_001551571.1). MetaNetX MNXR73844.
- GTP + Uridine -> GDP + H+ + UMP in the cytosol. uridine kinase (GTP:Uridine) (EC 2.7.1.48), encoded by A197_RS09790 or WP_001295424.1 or (WP_001551571.1 or A197_RS06145). KEGG R00968; MetaNetX MNXR105163.
- ITP(3-) + Uridine -> H+ + IDP(3-) + UMP in the cytosol. uridine kinase (ITP:Uridine) (EC 2.7.1.48), encoded by A197_RS09790 or WP_001295424.1 or (WP_001551571.1 or A197_RS06145). KEGG R00970; MetaNetX MNXR105164.
- Uridine + UTP -> H+ + UDP + UMP in the cytosol. uridine kinase (UTP:Uridine) (EC 2.7.1.48), encoded by A197_RS09790 or (A197_RS06145 or WP_001551571.1). MetaNetX MNXR73712.
- dCTP + Uridine -> dCDP + H+ + UMP in the cytosol. uridine kinase (dCTP:Uridine) (EC 2.7.1.48), encoded by A197_RS09790 or (WP_001551571.1 or A197_RS06145). MetaNetX MNXR73895.
- dUTP + Uridine -> dUDP + H+ + UMP in the cytosol. uridine kinase (dUTP:Uridine) (EC 2.7.1.48), encoded by A197_RS09790 or (A197_RS06145 or WP_001551571.1). MetaNetX MNXR73896.
- dATP + Uridine -> dADP + H+ + UMP in the cytosol. uridine kinase (dATP:Uridine) (EC 2.7.1.48), encoded by A197_RS09790 or (WP_001551571.1 or A197_RS06145). MetaNetX MNXR59266.
- dGTP + Uridine -> dGDP + H+ + UMP in the cytosol. uridine kinase (dGTP:Uridine) (EC 2.7.1.48), encoded by A197_RS09790 or (WP_001551571.1 or A197_RS06145). MetaNetX MNXR73814.
- dTTP + Uridine -> dTDP + H+ + UMP in the cytosol. uridine kinase (dTTP:Uridine) (EC 2.7.1.48), encoded by A197_RS09790 or (A197_RS06145 or WP_001551571.1). MetaNetX MNXR73845.
- alpha-D-Ribose 5-phosphate + uracil <-> H2O + Pseudouridine 5-phosphate in the cytosol. yUMP synthetase (EC 4.2.1.70), encoded by (A197_RS08560 and A197_RS03765) or (A197_RS09220 and A197_RS20735 and (WP_000846342.1 or A197_RS15670) and A197_RS15150 and (A197_RS07050 or WP_000079112.1) and A197_RS14490). MetaNetX MNXR70083.

Genes: 1181780.3.4848_5.peg, 1181780.3.5109_4.peg, 1181780.3.5110_1.peg, 1181780.3.3067_19.peg, 1181780.3.939_7.peg, 1181780.3.1051_6.peg, 1181780.3.1348_14.peg, 1181780.3.4103_13.peg, A197_RS09790, WP_001295424.1, A197_RS06145, WP_001551571.1, A197_RS08560, A197_RS03765, A197_RS09220, A197_RS20735, WP_000846342.1, A197_RS15670, A197_RS15150, A197_RS07050, WP_000079112.1, A197_RS14490